AGORA2 Staphylococcus aureus M0363: Naphthalene degradation
Organism: Staphylococcus aureus M0363
3 reactions and 1 gene.

reaction | equation | compartment | EC | gene rule | PMID
salicylate,NADH:oxygen oxidoreductase | 4-Hydroxymethylsalicylate + 2 H+ + NADH + O2 => 4-Hydroxymethylcatechol + CO2 + H2O + NAD+ | cytosol | 1.14.13.1 | UGY_RS15050 | -
salicylate,NADH:oxygen oxidoreductase | 2 H+ + m-Cresotic acid + NADH + O2 => 4-Methylcatechol + CO2 + H2O + NAD+ | cytosol | 1.14.13.1 | UGY_RS15050 | -
salicylate,NADH:oxygen oxidoreductase | 3-Methylsalicylate + 2 H+ + NADH + O2 => 3-Methylcatechol + CO2 + H2O + NAD+ | cytosol | 1.14.13.1 | UGY_RS15050 | -